A KEGG organism pathway
Organism: Neisseria meningitidis 8013 (serogroup C) (Prokaryotes > Bacteria > Betaproteobacteria > Neisseria)
Genes are placed on KEGG's reference pathway by orthology. The organism may not use every step.

Reaction sequence 1
Step 1: ADP => dADP. dADP + Thioredoxin disulfide + H2O <=> Thioredoxin + ADP (R02017, EC 1.17.4.1). Catalysed by ribonucleoside-diphosphate reductase alpha chain: nrdA (NMV_1106); ribonucleoside-diphosphate reductase beta chain: nrdB (NMV_1108).
Step 2: dADP <=> dATP. ATP + dADP <=> ADP + dATP (R01137, EC 2.7.4.6). Catalysed by nucleoside-diphosphate kinase: ndk (NMV_1089).
Step 3: New starting compound: GDP => dGDP. dGDP + Thioredoxin disulfide + H2O <=> GDP + Thioredoxin (R02019, EC 1.17.4.1). Catalysed by ribonucleoside-diphosphate reductase alpha chain: nrdA; ribonucleoside-diphosphate reductase beta chain: nrdB.
Step 4: dGDP <=> dGTP. ATP + dGDP <=> ADP + dGTP (R01857, EC 2.7.4.6). Catalysed by nucleoside-diphosphate kinase: ndk.
Step 5: New starting compound: CDP => dCDP. dCDP + Thioredoxin disulfide + H2O <=> Thioredoxin + CDP (R02024, EC 1.17.4.1). Catalysed by ribonucleoside-diphosphate reductase alpha chain: nrdA; ribonucleoside-diphosphate reductase beta chain: nrdB.
Step 6: dCDP <=> dCTP. ATP + dCDP <=> ADP + dCTP (R02326, EC 2.7.4.6). Catalysed by nucleoside-diphosphate kinase: ndk.
Step 7: New starting compound: UDP <=> dUDP. dUDP + Thioredoxin disulfide + H2O <=> Thioredoxin + UDP (R02018, EC 1.17.4.1). Catalysed by ribonucleoside-diphosphate reductase alpha chain: nrdA; ribonucleoside-diphosphate reductase beta chain: nrdB.
Step 8: dUDP <=> dUTP. ATP + dUDP <=> ADP + dUTP (R02331, EC 2.7.4.6). Catalysed by nucleoside-diphosphate kinase: ndk.

Reaction sequence 2
Step 1: UDP <=> dUDP. Reaction R02018 (nrdA, nrdB), as in step 7 of reaction sequence 1.
Step 2: dUDP <=> dUTP. Reaction R02331 (ndk), as in step 8 of reaction sequence 1.
Step 3: dUTP => dUMP. dUTP + H2O <=> dUMP + Diphosphate (R02100, EC 3.6.1.23). Catalysed by dUTP diphosphatase: dut (NMV_1507).
Step 4: dUMP => dTMP. dUMP + 5,10-Methylenetetrahydrofolate <=> Dihydrofolate + dTMP (R02101, EC 2.1.1.45). Catalysed by thymidylate synthase: thyA (NMV_0663).
Step 5: dTMP => dTDP. ATP + dTMP <=> ADP + dTDP (R02094, EC 2.7.4.9). Catalysed by dTMP kinase: tmk (NMV_1730).
Step 6: dTDP <=> dTTP. ATP + dTDP <=> ADP + dTTP (R02093, EC 2.7.4.6). Catalysed by nucleoside-diphosphate kinase: ndk.

Reaction sequence 3
Step 1: IMP => Xanthosine 5'-phosphate. IMP + NAD+ + H2O <=> Xanthosine 5'-phosphate + NADH + H+ (R01130, EC 1.1.1.205). Catalysed by IMP dehydrogenase: guaB (NMV_1225).
Step 2: Xanthosine 5'-phosphate => GMP. ATP + Xanthosine 5'-phosphate + Ammonia <=> AMP + Diphosphate + GMP (R01230, EC 6.3.5.2). Catalysed by GMP synthase (glutamine-hydrolysing): guaA (NMV_2108). Alternatively: ATP + Xanthosine 5'-phosphate + L-Glutamine + H2O <=> AMP + Diphosphate + GMP + L-Glutamate (R01231, EC 6.3.5.2). Catalysed by GMP synthase (glutamine-hydrolysing): guaA.
Step 3: GMP <=> GDP. ATP + GMP <=> ADP + GDP (R00332, EC 2.7.4.8). Catalysed by guanylate kinase: gmk (NMV_0713).
Step 4: GDP <=> GTP. ATP + GDP <=> ADP + GTP (R00330, EC 2.7.4.6). Catalysed by nucleoside-diphosphate kinase: ndk.

Reaction sequence 4
Step 1: UMP <=> UDP. ATP + UMP <=> ADP + UDP (R00158, EC 2.7.4.22). Catalysed by uridylate kinase: pyrH (NMV_2309).
Step 2: UDP <=> UTP. ATP + UDP <=> ADP + UTP (R00156, EC 2.7.4.6). Catalysed by nucleoside-diphosphate kinase: ndk.
Step 3: UTP => CTP. ATP + UTP + Ammonia <=> ADP + Orthophosphate + CTP (R00571, EC 6.3.4.2). Catalysed by CTP synthase: pyrG (NMV_0846). Alternatively: ATP + UTP + L-Glutamine + H2O <=> ADP + Orthophosphate + CTP + L-Glutamate (R00573, EC 6.3.4.2). Catalysed by CTP synthase: pyrG.
Step 4: CTP <=> CDP. ATP + CDP <=> ADP + CTP (R00570, EC 2.7.4.6). Catalysed by nucleoside-diphosphate kinase: ndk.

Reaction sequence 5
Step 1: IMP => N6-(1,2-Dicarboxyethyl)-AMP. GTP + IMP + L-Aspartate <=> GDP + Orthophosphate + N6-(1,2-Dicarboxyethyl)-AMP (R01135, EC 6.3.4.4). Catalysed by adenylosuccinate synthase: purA (NMV_1582).
Step 2: N6-(1,2-Dicarboxyethyl)-AMP => AMP. N6-(1,2-Dicarboxyethyl)-AMP <=> Fumarate + AMP (R01083, EC 4.3.2.2). Catalysed by adenylosuccinate lyase: purB (NMV_0310).
Step 3: AMP <=> ADP. ATP + AMP <=> 2 ADP (R00127, EC 2.7.4.3). Catalysed by adenylate kinase: adk (NMV_1580).
Step 4: ADP <=> ATP. ATP + NDP <=> ADP + Nucleoside triphosphate (R00331, EC 2.7.4.6). Catalysed by nucleoside-diphosphate kinase: ndk.

Reaction sequence 6 (genes listed for only part of it)
Step 1: AMP => IMP. Reaction R00181. No gene is listed for this step.
Step 2: IMP => Inosine. IMP + H2O <=> Inosine + Orthophosphate (R01126, EC 3.1.3.5). Catalysed by 5'/3'-nucleotidase: surE (NMV_0903).
Step 3: From the substrate of step 1: AMP => Adenosine. AMP + H2O <=> Adenosine + Orthophosphate (R00183, EC 3.1.3.5). Catalysed by 5'/3'-nucleotidase: surE.
Step 4: Adenosine => Inosine. Adenosine + H2O <=> Inosine + Ammonia (R01560, EC 3.5.4.4). Catalysed by purine-nucleoside/S-methyl-5'-thioadenosine phosphorylase / adenosine deaminase: NMV_1694.
Step 5: Inosine <=> Hypoxanthine. Inosine + Orthophosphate <=> Hypoxanthine + alpha-D-Ribose 1-phosphate (R01863, EC 2.4.2.1). Catalysed by purine-nucleoside/S-methyl-5'-thioadenosine phosphorylase / adenosine deaminase: NMV_1694.
Step 6: Hypoxanthine => Xanthine. Reaction R01768 or R01769. No gene is listed for this step.
Step 7: Xanthine => Urate. Reaction R02103 or R02107. No gene is listed for this step.

Reaction sequence 7 (genes listed for only part of it)
Step 1: GMP => Guanosine. GMP + H2O <=> Guanosine + Orthophosphate (R01227, EC 3.1.3.5). Catalysed by 5'/3'-nucleotidase: surE.
Step 2: Guanosine <=> Guanine. Guanosine + Orthophosphate <=> Guanine + alpha-D-Ribose 1-phosphate (R02147, EC 2.4.2.1). Catalysed by purine-nucleoside/S-methyl-5'-thioadenosine phosphorylase / adenosine deaminase: NMV_1694.
Step 3: Guanine => Xanthine. Reaction R01676. No gene is listed for this step.
Step 4: Xanthine => Urate. Reaction R02103 or R02107. No gene is listed for this step.

Further reactions
- Adenine <=> AMP. AMP + Diphosphate <=> Adenine + 5-Phospho-alpha-D-ribose 1-diphosphate (R00190, EC 2.4.2.7). Catalysed by adenine phosphoribosyltransferase: apt (NMV_0712).
- Hypoxanthine => IMP. IMP + Diphosphate <=> Hypoxanthine + 5-Phospho-alpha-D-ribose 1-diphosphate (R01132, EC 2.4.2.8). Catalysed by hypoxanthine phosphoribosyltransferase: hpt (NMV_2250).
- dGMP => Deoxyguanosine. dGMP + H2O <=> Deoxyguanosine + Orthophosphate (R01968, EC 3.1.3.5). Catalysed by 5'/3'-nucleotidase: surE.
- Guanine => GMP. GMP + Diphosphate <=> Guanine + 5-Phospho-alpha-D-ribose 1-diphosphate (R01229, EC 2.4.2.8). Catalysed by hypoxanthine phosphoribosyltransferase: hpt.
- dGMP <=> dGDP. ATP + dGMP <=> ADP + dGDP (R02090, EC 2.7.4.8). Catalysed by guanylate kinase: gmk.
- Uracil => UMP. UMP + Diphosphate <=> Uracil + 5-Phospho-alpha-D-ribose 1-diphosphate (R00966, EC 2.4.2.9). Catalysed by uracil phosphoribosyltransferase: upp (NMV_1621).
- UMP => Uridine. UMP + H2O <=> Uridine + Orthophosphate (R00963, EC 3.1.3.5). Catalysed by 5'/3'-nucleotidase: surE.
- CMP => Cytidine. CMP + H2O <=> Cytidine + Orthophosphate (R00511, EC 3.1.3.5). Catalysed by 5'/3'-nucleotidase: surE.
- CMP <=> CDP. ATP + CMP <=> ADP + CDP (R00512, EC 2.7.4.25). Catalysed by CMP/dCMP kinase: cmk (NMV_1096).
- dUMP => dUDP. ATP + dUMP <=> ADP + dUDP (R02098, EC 2.7.4.9). Catalysed by dTMP kinase: tmk.
- dUMP => Deoxyuridine. dUMP + H2O <=> Deoxyuridine + Orthophosphate (R02102, EC 3.1.3.5). Catalysed by 5'/3'-nucleotidase: surE.
- dCMP => Deoxycytidine. dCMP + H2O <=> Deoxycytidine + Orthophosphate (R01664, EC 3.1.3.5). Catalysed by 5'/3'-nucleotidase: surE.
- dCMP <=> dCDP. ATP + dCMP <=> ADP + dCDP (R01665, EC 2.7.4.25). Catalysed by CMP/dCMP kinase: cmk.
- dCTP => dUTP. dCTP + H2O <=> dUTP + Ammonia (R02325, EC 3.5.4.13). Catalysed by dCTP deaminase: dcd (NMV_1559).
- dTMP => Thymidine. dTMP + H2O <=> Thymidine + Orthophosphate (R01569, EC 3.1.3.5). Catalysed by 5'/3'-nucleotidase: surE.
- dTTP => dTMP. dTTP + H2O <=> dTMP + Diphosphate (R11323, EC 3.6.1.-). Catalysed by nucleoside triphosphate pyrophosphatase: NMV_1814.
- Adenosine <=> Adenine. Adenosine + Orthophosphate <=> Adenine + alpha-D-Ribose 1-phosphate (R01561, EC 2.4.2.1). Catalysed by purine-nucleoside/S-methyl-5'-thioadenosine phosphorylase / adenosine deaminase: NMV_1694.
- Xanthine => Xanthosine 5'-phosphate. Xanthosine 5'-phosphate + Diphosphate <=> Xanthine + 5-Phospho-alpha-D-ribose 1-diphosphate (R02142, EC 2.4.2.8). Catalysed by hypoxanthine phosphoribosyltransferase: hpt.
- Xanthosine 5'-phosphate => Xanthosine. Xanthosine 5'-phosphate + H2O <=> Xanthosine + Orthophosphate (R02719, EC 3.1.3.5). Catalysed by 5'/3'-nucleotidase: surE.
- UTP => UMP. UTP + H2O <=> UMP + Diphosphate (R00662, EC 3.6.1.-). Catalysed by nucleoside triphosphate pyrophosphatase: NMV_1814.
- CTP => CMP. CTP + H2O <=> CMP + Diphosphate (R00515, EC 3.6.1.-). Catalysed by nucleoside triphosphate pyrophosphatase: NMV_1814.
- XTP => Xanthosine 5'-phosphate. XTP + H2O <=> Xanthosine 5'-phosphate + Diphosphate (R02720, EC 3.6.1.66). Catalysed by XTP/dITP diphosphohydrolase: NMV_1770.
- dIDP <=> dITP. ATP + dIDP <=> ADP + dITP (R03530, EC 2.7.4.6). Catalysed by nucleoside-diphosphate kinase: ndk.
- dITP => 2'-Deoxyinosine 5'-phosphate. dITP + H2O <=> 2'-Deoxyinosine 5'-phosphate + Diphosphate (R03531, EC 3.6.1.66). Catalysed by XTP/dITP diphosphohydrolase: NMV_1770.
- 2'-Deoxyinosine 5'-phosphate => Deoxyinosine. 2'-Deoxyinosine 5'-phosphate + H2O <=> Deoxyinosine + Orthophosphate (R12958, EC 3.1.3.5). Catalysed by 5'/3'-nucleotidase: surE.
- IDP <=> ITP. ATP + IDP <=> ADP + ITP (R00722, EC 2.7.4.6). Catalysed by nucleoside-diphosphate kinase: ndk.
- dAMP <=> dADP. ATP + dAMP <=> ADP + dADP (R01547, EC 2.7.4.3). Catalysed by adenylate kinase: adk.
- dAMP => Deoxyadenosine. dAMP + H2O <=> Deoxyadenosine + Orthophosphate (R02088, EC 3.1.3.5). Catalysed by 5'/3'-nucleotidase: surE.

This pathway is Nucleotide metabolism - Neisseria meningitidis 8013 (serogroup C).
KEGG pathway nmt01232
Class: Pathway map

Modules complete in this genome
- Adenine ribonucleotide biosynthesis, IMP => ADP,ATP (M00049)
- Guanine ribonucleotide biosynthesis, IMP => GDP,GTP (M00050)
- Pyrimidine ribonucleotide biosynthesis, UMP => UDP/UTP,CDP/CTP (M00052)
- Deoxyribonucleotide biosynthesis, ADP/GDP/CDP/UDP => dATP/dGTP/dCTP/dUTP (M00053)
- Pyrimidine deoxyribonucleotide biosynthesis, UDP => dTTP (M00938)
